Carnitine shuttle (cytosolic) in Homo sapiens
Subsystem of blankName (saracardoso/Metabolic_Models), a genome-scale metabolic model of Homo sapiens. It holds 56 reactions and 3 genes.

- CoA + O-acetylcarnitine ⇌ acetyl-CoA + L-carnitine in the cytosol. MAR02591 (EC 2.3.1.21), encoded by CPT1A or CPT1C or CPT1B. PMID 14598172, 2351134, 6361812, 8132483.
- butyryl-CoA + L-carnitine ⇌ CoA + O-butanoylcarnitine in the cytosol. MAR00159 (EC 2.3.1.21), encoded by CPT1A or CPT1C or CPT1B. PMID 12133002, 4475632, 5810070.
- CoA + O-propanoylcarnitine ⇌ L-carnitine + propanoyl-CoA in the cytosol. MAR02594 (EC 2.3.1.21), encoded by CPT1A or CPT1C or CPT1B. PMID 12133002, 4475632, 5810070.
- CoA + malonyl-carnitin ⇌ L-carnitine + malonyl-CoA in the cytosol. MAR02599 (EC 2.3.1.21), encoded by CPT1A or CPT1C or CPT1B. PMID 1735445, 1988962, 2355017, 6361812, 7892212.
- CoA + dodecanoylcarnitine ⇌ lauroyl-CoA + L-carnitine in the cytosol. MAR02602 (EC 2.3.1.21), encoded by CPT1A or CPT1C or CPT1B.
- (9E)-tetradecenoyl-CoA + L-carnitine ⇌ CoA + tetradecenoylcarnitine(5) in the cytosol. MAR02611 (EC 2.3.1.21), encoded by CPT1A or CPT1C or CPT1B.
- (7Z)-tetradecenoyl-CoA + L-carnitine → CoA + tetradecenoylcarnitine(7) in the cytosol. MAR02614 (EC 2.3.1.21), encoded by CPT1A or CPT1C or CPT1B. Closed in the default model.
- 5-tetradecenoyl-CoA + L-carnitine → CoA + tetradecenoylcarnitine(9) in the cytosol. MAR02620 (EC 2.3.1.21), encoded by CPT1A or CPT1C or CPT1B. Closed in the default model.
- CoA + L-palmitoylcarnitine ⇌ L-carnitine + palmitoyl-CoA in the cytosol. MAR02626 (EC 2.3.1.21), encoded by CPT1A or CPT1C or CPT1B. PMID 1735445, 1988962, 2355017, 6361812, 7892212, 14517221, 9691089, 11790793, 14711372, 11356169, 9344464.
- 7-hexadecenoyl-CoA + L-carnitine ⇌ CoA + hexadecenoylcarnitine(9) in the cytosol. MAR02633 (EC 2.3.1.21), encoded by CPT1A or CPT1C or CPT1B.
- CoA + palmitoleoyl-carnitine ⇌ L-carnitine + palmitoleoyl-CoA in the cytosol. MAR02636 (EC 2.3.1.21), encoded by CPT1A or CPT1C or CPT1B. PMID 1735445, 1988962, 2355017, 6361812, 7892212.
- CoA + heptadecanoylcarnitine ⇌ heptadecanoyl-CoA + L-carnitine in the cytosol. MAR02642 (EC 2.3.1.21), encoded by CPT1A or CPT1C or CPT1B.
- (10Z)-heptadecenoyl-CoA + L-carnitine → CoA + heptadecenoylcarnitine(7) in the cytosol. MAR02648 (EC 2.3.1.21), encoded by CPT1A or CPT1C or CPT1B. Closed in the default model.
- 9-heptadecenoyl-CoA + L-carnitine → CoA + heptadecenoylcarnitine(8) in the cytosol. MAR02651 (EC 2.3.1.21), encoded by CPT1A or CPT1C or CPT1B. Closed in the default model.
- CoA + stearoylcarnitine ⇌ L-carnitine + stearoyl-CoA in the cytosol. MAR02654 (EC 2.3.1.21), encoded by CPT1A or CPT1C or CPT1B.
- (13Z)-octadecenoyl-CoA + L-carnitine ⇌ CoA + octadecenoylcarnitine(5) in the cytosol. MAR02657 (EC 2.3.1.21), encoded by CPT1A or CPT1C or CPT1B.
- (9E)-octadecenoyl-CoA + L-carnitine → (9E)-octadecenoylcarnitine + CoA in the cytosol. MAR02666 (EC 2.3.1.21), encoded by CPT1A or CPT1C or CPT1B. Closed in the default model.
- (7Z)-octadecenoyl-CoA + L-carnitine → CoA + octadecenoylcarnitine(11) in the cytosol. MAR02669 (EC 2.3.1.21), encoded by CPT1A or CPT1C or CPT1B. Closed in the default model.
- (6Z,9Z)-octadecadienoyl-CoA + L-carnitine → (6Z,9Z)-octadecadienoylcarnitine + CoA in the cytosol. MAR02672 (EC 2.3.1.21), encoded by CPT1A or CPT1C or CPT1B. Closed in the default model.
- (13Z)-eicosenoyl-CoA + L-carnitine ⇌ CoA + eicosenoylcarnitine(7) in the cytosol. MAR02681 (EC 2.3.1.21), encoded by CPT1A or CPT1C or CPT1B.
- (11Z)-eicosenoyl-CoA + L-carnitine → CoA + eicosenoylcarnitine(9) in the cytosol. MAR02684 (EC 2.3.1.21), encoded by CPT1A or CPT1C or CPT1B. Closed in the default model.
- 9-eicosenoyl-CoA + L-carnitine → CoA + eicosenoylcarnitine(11) in the cytosol. MAR02687 (EC 2.3.1.21), encoded by CPT1A or CPT1C or CPT1B. Closed in the default model.
- (8Z,11Z)-eicosadienoyl-CoA + L-carnitine → (8Z,11Z)-eicosadienoylcarnitine + CoA in the cytosol. MAR02690 (EC 2.3.1.21), encoded by CPT1A or CPT1C or CPT1B. Closed in the default model.
- (5Z,8Z,11Z)-eicosatrienoyl-CoA + L-carnitine → (5Z,8Z,11Z)-eicosatrienoylcarnitine + CoA in the cytosol. MAR02693 (EC 2.3.1.21), encoded by CPT1A or CPT1C or CPT1B. Closed in the default model.
- CoA + heneicosanoylcarnitine ⇌ heneicosanoyl-CoA + L-carnitine in the cytosol. MAR02699 (EC 2.3.1.21), encoded by CPT1A or CPT1C or CPT1B.
- CoA + docosanoylcarnitine ⇌ docosanoyl-CoA + L-carnitine in the cytosol. MAR02702 (EC 2.3.1.21), encoded by CPT1A or CPT1C or CPT1B.
- (13Z)-docosenoyl-CoA + L-carnitine ⇌ CoA + docosenoylcarnitine in the cytosol. MAR02705 (EC 2.3.1.21), encoded by CPT1A or CPT1C or CPT1B.
- (11Z)-docosenoyl-CoA + L-carnitine → CoA + docosenoylcarnitine(11) in the cytosol. MAR02708 (EC 2.3.1.21), encoded by CPT1A or CPT1C or CPT1B. Closed in the default model.
- (6Z,9Z,12Z,15Z)-octadecatetraenoyl-CoA + L-carnitine ⇌ (6Z,9Z,12Z,15Z)-octadecatetraenoylcarnitine + CoA in the cytosol. MAR02714 (EC 2.3.1.21), encoded by CPT1A or CPT1C or CPT1B.
- (8Z,11Z,14Z,17Z)-eicosatetraenoyl-CoA + L-carnitine → (8Z,11Z,14Z,17Z)-eicosatetraenoylcarnitine + CoA in the cytosol. MAR02717 (EC 2.3.1.21), encoded by CPT1A or CPT1C or CPT1B. Closed in the default model.
- (5Z,8Z,11Z,14Z,17Z)-eicosapentaenoyl-CoA + L-carnitine → (5Z,8Z,11Z,14Z,17Z)-eicosapentaenoylcarnitine + CoA in the cytosol. MAR02720 (EC 2.3.1.21), encoded by CPT1A or CPT1C or CPT1B. Closed in the default model.
- (7Z,10Z,13Z,16Z,19Z)-docosapentaenoyl-CoA + L-carnitine ⇌ (7Z,10Z,13Z,16Z,19Z)-docosapentaenoylcarnitine + CoA in the cytosol. MAR02726 (EC 2.3.1.21), encoded by CPT1A or CPT1C or CPT1B.
- (4Z,7Z,10Z,13Z,16Z,19Z)-docosahexaenoyl-CoA + L-carnitine ⇌ CoA + docosahexaenoylcarnitine in the cytosol. MAR02730 (EC 2.3.1.21), encoded by CPT1A or CPT1C or CPT1B.
- (11Z,14Z,17Z)-eicosatrienoyl-CoA + L-carnitine → (11Z,14Z,17Z)-eicosatrienoylcarnitine + CoA in the cytosol. MAR02733 (EC 2.3.1.21), encoded by CPT1A or CPT1C or CPT1B. Closed in the default model.
- 13,16,19-docosatrienoyl-CoA + L-carnitine → 13,16,19-docosatrienoylcarnitine + CoA in the cytosol. MAR02736 (EC 2.3.1.21), encoded by CPT1A or CPT1C or CPT1B. Closed in the default model.
- 10,13,16,19-docosatetraenoyl-CoA + L-carnitine → 10,13,16,19-docosatetraenoylcarnitine + CoA in the cytosol. MAR02739 (EC 2.3.1.21), encoded by CPT1A or CPT1C or CPT1B. Closed in the default model.
- CoA + linoleic-carnitine ⇌ L-carnitine + linoleoyl-CoA in the cytosol. MAR02742 (EC 2.3.1.21), encoded by CPT1A or CPT1C or CPT1B. PMID 1735445, 1988962, 2355017, 6361812, 7892212.
- CoA + gamma-linolenoylcarnitine ⇌ gamma-linolenoyl-CoA + L-carnitine in the cytosol. MAR02746 (EC 2.3.1.21), encoded by CPT1A or CPT1C or CPT1B.
- (7Z,10Z,13Z,16Z)-docosatetraenoyl-CoA + L-carnitine → CoA + ocosatetraenoylcarnitine in the cytosol. MAR02759 (EC 2.3.1.21), encoded by CPT1A or CPT1C or CPT1B. Closed in the default model.
- (4Z,7Z,10Z,13Z,16Z)-docosapentaenoyl-CoA + L-carnitine ⇌ (4Z,7Z,10Z,13Z,16Z)-docosapentaenoylcarnitine + CoA in the cytosol. MAR02762 (EC 2.3.1.21), encoded by CPT1A or CPT1C or CPT1B.
- (11Z,14Z)-eicosadienoyl-CoA + L-carnitine ⇌ CoA + eicosadienoylcarnitine in the cytosol. MAR02768 (EC 2.3.1.21), encoded by CPT1A or CPT1C or CPT1B.
- (13Z,16Z)-docosadienoyl-CoA + L-carnitine → (13Z,16Z)-docosadienoylcarnitine + CoA + H+ in the cytosol. MAR02771 (EC 2.3.1.21), encoded by CPT1A or CPT1C or CPT1B. Closed in the default model.
- 10,13,16-docosatrienoyl-CoA + L-carnitine ⇌ 10,13,16-docosatrienoylcarnitine + CoA in the cytosol. MAR02774 (EC 2.3.1.21), encoded by CPT1A or CPT1C or CPT1B.
- 12,15,18,21-tetracosatetraenoyl-CoA + L-carnitine ⇌ 12,15,18,21-tetracosatetraenoylcarnitine + CoA in the cytosol. MAR02877 (EC 2.3.1.21), encoded by CPT1A or CPT1C or CPT1B.
- CoA + L-octanoylcarnitine ⇌ L-carnitine + octanoyl-CoA in the cytosol. MAR03032 (EC 2.3.1.21), encoded by CPT1A or CPT1C or CPT1B. PMID 1735445, 1988962, 2355017, 6361812, 7892212.
- 4(R),8-dimethyl-nonanoyl-CoA + L-carnitine ⇌ 4,8-dimethylnonanoylcarnitine + CoA in the cytosol. MAR03521, no gene assigned.
- CoA + tridecanoylcarnitine → L-carnitine + tridecanoyl-CoA in the cytosol. MAR02605 (EC 2.3.1.21), encoded by CPT1A or CPT1C or CPT1B. Closed in the default model.
- CoA + tetradecanoylcarnitine → L-carnitine + myristoyl-CoA in the cytosol. MAR02608 (EC 2.3.1.21), encoded by CPT1A or CPT1C or CPT1B. Closed in the default model.
- CoA + pentadecanoylcarnitine → L-carnitine + pentadecanoyl-CoA in the cytosol. MAR02623 (EC 2.3.1.21), encoded by CPT1A or CPT1C or CPT1B. Closed in the default model.
- CoA + octadecenoylcarnitine(7) → cis-vaccenoyl-CoA + L-carnitine in the cytosol. MAR02660 (EC 2.3.1.21), encoded by CPT1A or CPT1C or CPT1B. Closed in the default model.
- CoA + L-oleoylcarnitine → L-carnitine + oleoyl-CoA in the cytosol. MAR02663 (EC 2.3.1.21), encoded by CPT1A or CPT1C or CPT1B. PMID 1735445, 1988962, 2355017, 6361812, 7892212. Closed in the default model.
- CoA + nonadecanoylcarnitine → L-carnitine + nonadecanoyl-CoA in the cytosol. MAR02675 (EC 2.3.1.21), encoded by CPT1A or CPT1C or CPT1B. Closed in the default model.
- CoA + eicosanoylcarnitine → eicosanoyl-CoA + L-carnitine in the cytosol. MAR02678 (EC 2.3.1.21), encoded by CPT1A or CPT1C or CPT1B. Closed in the default model.
- CoA + octadecatrienoylcarnitine → L-carnitine + linolenoyl-CoA in the cytosol. MAR02711 (EC 2.3.1.21), encoded by CPT1A or CPT1C or CPT1B. Closed in the default model.
- CoA + eicosatrienoylcarnitine → dihomo-gamma-linolenoyl-CoA + L-carnitine in the cytosol. MAR02752 (EC 2.3.1.21), encoded by CPT1A or CPT1C or CPT1B. Closed in the default model.
- arachidonyl-carnitine + CoA → arachidonyl-CoA + L-carnitine in the cytosol. MAR02755 (EC 2.3.1.21), encoded by CPT1A or CPT1C or CPT1B. PMID 1735445, 1988962, 2355017, 6361812, 7892212. Closed in the default model.